CLIB215 (cdanielmachado/yeast_36_strains): Fatty Acid Degradation
Organism: Saccharomyces cerevisiae S288C
35 reactions and 10 genes.
The model file names no subsystems; reactions are grouped by the subsystem or pathway that their identifiers have in BiGG, VMH, KEGG or MetaCyc, so a group may be only a fragment of its pathway.

- Decanoyl-CoA (n-C10:0CoA) + O2 -> Trans-Dec-2-enoyl-CoA + Hydrogen peroxide in the peroxisome/glyoxysome. Acyl CoA oxidase  decanoyl CoA   peroxisomal, encoded by POX1.
- (S)-3-Hydroxydecanoyl-CoA <-> Trans-Dec-2-enoyl-CoA + H2O in the peroxisome/glyoxysome. 3 hydroxyacyl CoA dehydratase  3 hydroxydecanoyl CoA   peroxisomal (EC 4.2.1.17, 4.2.1.74), encoded by FOX2.
- Dodecanoyl-CoA (n-C12:0CoA) + O2 -> Trans-Dodec-2-enoyl-CoA + Hydrogen peroxide in the peroxisome/glyoxysome. Acyl CoA oxidase  dodecanoyl CoA   peroxisomal, encoded by POX1.
- (S)-3-Hydroxydodecanoyl-CoA <-> Trans-Dodec-2-enoyl-CoA + H2O in the peroxisome/glyoxysome. 3 hydroxyacyl CoA dehydratase  3 hydroxydodecanoyl CoA   peroxisomal (EC 4.2.1.17, 4.2.1.74), encoded by FOX2.
- O2 + Tetradecanoyl-CoA (n-C14:0CoA) -> Hydrogen peroxide + Trans-Tetradec-2-enoyl-CoA in the peroxisome/glyoxysome. Acyl CpA oxidase  tetradecanoyl CoA   peroxisomal, encoded by POX1.
- (S)-3-Hydroxytetradecanoyl-CoA <-> H2O + Trans-Tetradec-2-enoyl-CoA in the peroxisome/glyoxysome. 3 hydroxyacyl CoA dehydratase  3 hydroxytetradecanoyl CoA   peroxisomal (EC 4.2.1.17, 4.2.1.74), encoded by FOX2.
- Hexacosanoyl CoA n C260CoA + O2 -> Hydrogen peroxide + Trans Hexacos 2 enoyl CoA in the peroxisome/glyoxysome. Acyl CoA oxidase  hexacanoyl CoA   peroxisomal, encoded by POX1.
- H2O + Trans Hexacos 2 enoyl CoA <-> S 3 Hydroxyhexacosyl CoA in the peroxisome/glyoxysome. 3 hydroxyacyl CoA dehydratase  3 hydroxyhexacosyl CoA   peroxisomal (EC 4.2.1.17), encoded by FOX2.
- S 3 Hydroxyhexacosyl CoA + NAD+ <-> 3 Oxohexacosyl CoA + H+ + NADH in the peroxisome/glyoxysome. 3 hydroxyacyl CoA dehydrogenase  3 oxohexacosyl CoA   peroxisomal (EC 1.1.1.35), encoded by FOX2.
- ATP + CoA + Tetradecanoate (n-C14:0) <-> AMP + Diphosphate + Tetradecanoyl-CoA (n-C14:0CoA) in the cytosol. Fatty acid  CoA ligase  tetradecanoate, encoded by FAA3 or FAA1 or FAA4.
- 6 CoA + 6 H2O + 6 NAD+ + NADPH + 6 O2 + Tetradecenoyl-CoA (n-C14:1CoA) -> 7 Acetyl-CoA + 6 Hydrogen peroxide + 5 H+ + 6 NADH + NADP+ in the peroxisome/glyoxysome. Fatty acid oxidation, encoded by (POX1 and FOX2 and DCI1 and POT1 and SPS19) or (POX1 and FOX2 and ECI1 and POT1 and SPS19) or (POX1 and FOX2 and DCI1 and ECI1 and POT1 and SPS19).
- 6 CoA + 6 H2O + 6 NAD+ + 5 O2 + Tetradecenoyl-CoA (n-C14:1CoA) -> 7 Acetyl-CoA + 5 Hydrogen peroxide + 6 H+ + 6 NADH in the peroxisome/glyoxysome. Fatty acid oxidation, encoded by (POT1 and ECI1 and FOX2 and POX1) or (POT1 and DCI1 and FOX2 and POX1).
- 7 CoA + 7 H2O + Hexadecenoyl-CoA (n-C16:1CoA) + 7 NAD+ + NADPH + 7 O2 -> 8 Acetyl-CoA + 7 Hydrogen peroxide + 6 H+ + 7 NADH + NADP+ in the peroxisome/glyoxysome. Fatty acid oxidation, encoded by (POX1 and FOX2 and DCI1 and POT1 and SPS19) or (POX1 and FOX2 and ECI1 and POT1 and SPS19) or (POX1 and FOX2 and DCI1 and ECI1 and POT1 and SPS19).
- 7 CoA + 7 H2O + Hexadecenoyl-CoA (n-C16:1CoA) + 7 NAD+ + 6 O2 -> 8 Acetyl-CoA + 6 Hydrogen peroxide + 7 H+ + 7 NADH in the peroxisome/glyoxysome. Fatty acid oxidation, encoded by (POT1 and ECI1 and FOX2 and POX1) or (POT1 and DCI1 and FOX2 and POX1).
- 8 CoA + 8 H2O + 8 NAD+ + NADPH + 8 O2 + Octadecenoyl-CoA (n-C18:1CoA) -> 9 Acetyl-CoA + 8 Hydrogen peroxide + 7 H+ + 8 NADH + NADP+ in the peroxisome/glyoxysome. Fatty acid oxidation, encoded by (POX1 and FOX2 and DCI1 and POT1 and SPS19) or (POX1 and FOX2 and ECI1 and POT1 and SPS19) or (POX1 and FOX2 and DCI1 and ECI1 and POT1 and SPS19).
- 8 CoA + 8 H2O + 8 NAD+ + 7 O2 + Octadecenoyl-CoA (n-C18:1CoA) -> 9 Acetyl-CoA + 7 Hydrogen peroxide + 8 H+ + 8 NADH in the peroxisome/glyoxysome. Fatty acid oxidation, encoded by (POT1 and ECI1 and FOX2 and POX1) or (POT1 and DCI1 and FOX2 and POX1).
- 8 CoA + 8 H2O + 8 NAD+ + 2 NADPH + 8 O2 + Octadecynoyl CoA n C182CoA -> 9 Acetyl-CoA + 8 Hydrogen peroxide + 6 H+ + 8 NADH + 2 NADP+ in the peroxisome/glyoxysome. Fatty acid oxidation, encoded by (POX1 and FOX2 and ECI1 and POT1 and SPS19) or (POX1 and FOX2 and DCI1 and POT1 and SPS19) or (POX1 and FOX2 and DCI1 and ECI1 and POT1 and SPS19).
- 8 CoA + 8 H2O + 8 NAD+ + NADPH + 7 O2 + Octadecynoyl CoA n C182CoA -> 9 Acetyl-CoA + 7 Hydrogen peroxide + 7 H+ + 8 NADH + NADP+ in the peroxisome/glyoxysome. Fatty acid oxidation, encoded by (POX1 and FOX2 and ECI1 and POT1 and SPS19) or (POX1 and FOX2 and DCI1 and POT1 and SPS19).
- 8 CoA + 8 H2O + 8 NAD+ + 6 O2 + Octadecynoyl CoA n C182CoA -> 9 Acetyl-CoA + 6 Hydrogen peroxide + 8 H+ + 8 NADH in the peroxisome/glyoxysome. Fatty acid oxidation, encoded by (POT1 and ECI1 and FOX2 and POX1) or (POT1 and DCI1 and FOX2 and POX1).
- 3 CoA + 3 H2O + 3 NAD+ + 3 O2 + Tetracosanoyl CoA n C240CoA -> 3 Acetyl-CoA + 3 Hydrogen peroxide + 3 H+ + 3 NADH + Stearoyl-CoA (n-C18:0CoA) in the peroxisome/glyoxysome. Fatty acid oxidation  tetradecansoyl CoA   peroxisomal, encoded by POT1 and FOX2 and POX1.
- O2 + Stearoyl-CoA (n-C18:0CoA) -> Hydrogen peroxide + Trans-Octadec-2-enoyl-CoA in the peroxisome/glyoxysome. Acyl CoA oxidase  octadecanoyl CoA   peroxisomal, encoded by POX1.
- (S)-3-Hydroxyoctadecanoyl-CoA <-> H2O + Trans-Octadec-2-enoyl-CoA in the peroxisome/glyoxysome. 3 hydroxyacyl CoA dehydratase  3 hydroxyoctadecanoyl CoA   peroxisomal (EC 4.2.1.134, 4.2.1.17), encoded by FOX2.
- H2O + Stearoyl-CoA (n-C18:0CoA) -> CoA + H+ + Octadecanoate (n-C18:0) in the peroxisome/glyoxysome. Peroxisomal acyl CoA thioesterase (EC 3.1.2.2), encoded by TES1.
- 3 CoA + 3 H2O + 3 NAD+ + 3 O2 + Octanoyl-CoA (n-C8:0CoA) -> 4 Acetyl-CoA + 3 Hydrogen peroxide + 3 H+ + 3 NADH in the peroxisome/glyoxysome. Fatty acid oxidation  octanoyl CoA   peroxisomal, encoded by POT1 and FOX2 and POX1.
- 3-Oxodecanoyl-CoA + H+ + NADH <-> (S)-3-Hydroxydecanoyl-CoA + NAD+ in the peroxisome/glyoxysome. 3 hydroxyacyl CoA dehydrogenase  3 oxodecanoyl CoA   peroxisomal (EC 1.1.1.211, 1.1.1.35), encoded by FOX2.
- 3-Oxododecanoyl-CoA + H+ + NADH <-> (S)-3-Hydroxydodecanoyl-CoA + NAD+ in the peroxisome/glyoxysome. 3 hydroxyacyl CoA dehydrogenase  3 oxodecanoyl CoA   peroxisomal (EC 1.1.1.211, 1.1.1.35), encoded by FOX2.
- 3-Oxotetradecanoyl-CoA + H+ + NADH <-> (S)-3-Hydroxytetradecanoyl-CoA + NAD+ in the peroxisome/glyoxysome. 3 Hydroxyacyl CoA dehydrogenase  3 oxotetradecanoyl CoA   peroxisomal (EC 1.1.1.211, 1.1.1.35), encoded by FOX2.
- 3-Oxohexadecanoyl-CoA + H+ + NADH <-> (S)-3-Hydroxyhexadecanoyl-CoA + NAD+ in the peroxisome/glyoxysome. 3 hydroxyacyl CoA dehydrogenase  3 oxohexadecanoyl CoA   peroxisomal (EC 1.1.1.211, 1.1.1.35), encoded by FOX2.
- (S)-3-Hydroxyhexadecanoyl-CoA <-> H2O + Trans-Hexadec-2-enoyl-CoA in the peroxisome/glyoxysome. 3 hydroxyacyl CoA dehydratase  3 hydroxyhexadecanoyl CoA   peroxisomal (EC 4.2.1.17, 4.2.1.74), encoded by FOX2.
- 3-Oxooctadecanoyl-CoA + H+ + NADH <-> (S)-3-Hydroxyoctadecanoyl-CoA + NAD+ in the peroxisome/glyoxysome. 3 hydroxyacyl CoA dehydrogenase  3 oxooctadecanoyl CoA   peroxisomal (EC 1.1.1.35), encoded by FOX2.
- Decanoyl-CoA (n-C10:0CoA) + H2O -> CoA + Decanoate (n-C10:0) + H+ in the peroxisome/glyoxysome. Peroxisomal acyl CoA thioesterase (EC 3.1.2.2), encoded by TES1.
- Dodecanoyl-CoA (n-C12:0CoA) + H2O -> CoA + Dodecanoate (n-C12:0) + H+ in the peroxisome/glyoxysome. Peroxisomal acyl CoA thioesterase (EC 3.1.2.2), encoded by TES1.
- H2O + Tetracosanoyl CoA n C240CoA -> CoA + H+ + Tetracosanoate n C240 in the peroxisome/glyoxysome. Peroxisomal acyl CoA thioesterase, encoded by TES1.
- H2O + Tetradecanoyl-CoA (n-C14:0CoA) -> CoA + H+ + Tetradecanoate (n-C14:0) in the peroxisome/glyoxysome. Peroxisomal acyl CoA thioesterase (EC 3.1.2.2), encoded by TES1.
- H2O + Octanoyl-CoA (n-C8:0CoA) -> CoA + H+ + Octanoate (n-C8:0) in the peroxisome/glyoxysome. Peroxisomal acyl CoA thioesterase, encoded by TES1.

Genes: POX1, FOX2, FAA3, FAA1, FAA4, DCI1, POT1, SPS19, ECI1, TES1